A KEGG organism pathway
Organism: Aerophototrophica crusticola (Prokaryotes > Bacteria > Alphaproteobacteria > Aerophototrophica)
The steps and any description are KEGG's general ones. This genome's genes are matched to them by orthology.
Only part of this genome's gene assignments is listed here. (part 3 of 3)

## Further reactions
  3-(Methylthio)propanoyl-CoA <=> 3-(Methylthio)acryloyl-CoA. 3-(Methylthio)propanoyl-CoA + Acceptor <=> 3-(Methylthio)acryloyl-CoA + Reduced acceptor (R11130, EC 1.3.99.41). Catalysed by 3-(methylsulfanyl)propanoyl-CoA dehydrogenase: HHL28_09655.
  Succinate semialdehyde <=> Succinate. Succinate semialdehyde + NAD+ + H2O <=> Succinate + NADH + H+ (R00713, EC 1.2.1.16). Catalysed by succinate-semialdehyde dehydrogenase / glutarate-semialdehyde dehydrogenase: gabD.
  Succinate semialdehyde <=> Succinate. Succinate semialdehyde + NADP+ + H2O <=> Succinate + NADPH + H+ (R00714, EC 1.2.1.16, 1.2.1.79). Catalysed by succinate-semialdehyde dehydrogenase / glutarate-semialdehyde dehydrogenase: gabD.
  CDP-diacylglycerol <=> Phosphatidylserine. CDP-diacylglycerol + L-Serine <=> CMP + Phosphatidylserine (R01800, EC 2.7.8.8). Catalysed by CDP-diacylglycerol---serine O-phosphatidyltransferase: pssA (HHL28_05340).
  O-Acetyl-L-serine + Hydrogen sulfide <=> L-Cysteine. O-Acetyl-L-serine + Hydrogen sulfide <=> L-Cysteine + Acetate (R00897, EC 2.5.1.47). Catalysed by cysteine synthase: HHL28_07250.
  gamma-L-Glutamyl-L-cysteine <=> Glutathione. ATP + gamma-L-Glutamyl-L-cysteine + Glycine <=> ADP + Orthophosphate + Glutathione (R00497, EC 6.3.2.3). Catalysed by glutathione synthase: gshB (HHL28_15780).
  Ubiquinone + NADH + H+ => Ubiquinol + NAD+. Ubiquinone + NADH + H+ + 4 H+ <=> Ubiquinol + NAD+ + 4 H+ (R11945, EC 7.1.1.2). Catalysed by NADH-quinone oxidoreductase subunit A: HHL28_06250; NADH-quinone oxidoreductase subunit E: nuoE (HHL28_06270); NADH-quinone oxidoreductase subunit F: nuoF (HHL28_06275); NADH-quinone oxidoreductase subunit H: nuoH (HHL28_06285); NADH-quinone oxidoreductase subunit K: nuoK (HHL28_06300); NADH-quinone oxidoreductase subunit L: nuoL (HHL28_06305); NADH-quinone oxidoreductase subunit N: nuoN (HHL28_06315).
  2-Oxoadipate <=> Glutaryl-CoA. 2-Oxoadipate + CoA + NAD+ <=> Glutaryl-CoA + CO2 + NADH + H+ (R01933, EC 1.2.1.-). Catalysed by dihydrolipoyl dehydrogenase: lpdA; 2-oxoglutarate dehydrogenase E2 component (dihydrolipoamide succinyltransferase): odhB.
  Malonyl-[acyl-carrier protein] + Hexadecanoyl-[acp] <=> 3-Oxostearoyl-[acp]. Hexadecanoyl-[acp] + Malonyl-[acyl-carrier protein] <=> 3-Oxostearoyl-[acp] + Acyl-carrier protein + CO2 (R07762, EC 2.3.1.179). Catalysed by 3-oxoacyl-[acyl-carrier-protein] synthase II: fabF.
  3-Oxostearoyl-[acp] <=> (3R)-3-Hydroxyoctadecanoyl-[acyl-carrier protein]. 3-Oxostearoyl-[acp] + NADPH + H+ <=> (3R)-3-Hydroxyoctadecanoyl-[acyl-carrier protein] + NADP+ (R07763, EC 1.1.1.100). Catalysed by 3-oxoacyl-[acyl-carrier protein] reductase: fabG.
  (3R)-3-Hydroxyoctadecanoyl-[acyl-carrier protein] <=> (2E)-Octadecenoyl-[acp]. (3R)-3-Hydroxyoctadecanoyl-[acyl-carrier protein] <=> (2E)-Octadecenoyl-[acp] + H2O (R07764, EC 2.3.1.-, 4.2.1.-). Catalysed by 3-hydroxyacyl-[acyl-carrier-protein] dehydratase: fabZ.
  (2E)-Octadecenoyl-[acp] <=> Octadecanoyl-[acyl-carrier protein]. (2E)-Octadecenoyl-[acp] + NADH + H+ <=> Octadecanoyl-[acyl-carrier protein] + NAD+ (R07765, EC 1.3.1.9). Catalysed by enoyl-[acyl-carrier protein] reductase I: fabI.
  Pantetheine 4'-phosphate <=> Dephospho-CoA. Dephospho-CoA + H2O <=> Pantetheine 4'-phosphate + AMP (R03036, EC 3.6.1.9). Catalysed by nucleoside triphosphate diphosphatase: mazG (HHL28_07120).
  L-Glutamate <=> L-Glutamine. L-Glutamine + H2O <=> L-Glutamate + Ammonia (R00256, EC 3.5.1.2, 6.3.5.5). Catalysed by carbamoyl-phosphate synthase large subunit: carB; carbamoyl-phosphate synthase small subunit: carA; phosphoribosylformylglycinamidine synthase subunit PurQ / glutaminase: purQ.
  L-Glutamate <=> D-Glutamate (R00260, EC 5.1.1.3). Catalysed by glutamate racemase: murI (HHL28_16275).
  2-Oxoglutarate <=> L-Glutamate. 2 L-Glutamate + NADP+ <=> L-Glutamine + 2-Oxoglutarate + NADPH + H+ (R00114, EC 1.4.1.13). Catalysed by glutamate synthase (NADPH) large chain: gltB; glutamate synthase (NADPH) small chain: HHL28_01725.
  Glyoxylate <=> Glycolate. Glycolate + Acceptor <=> Glyoxylate + Reduced acceptor (R00476, EC 1.1.99.14). Catalysed by glycolate dehydrogenase FAD-binding subunit: glcE; glycolate dehydrogenase iron-sulfur subunit: glcF.
  Pyridoxine <=> Pyridoxine phosphate. ATP + Pyridoxine <=> ADP + Pyridoxine phosphate (R01909, EC 2.7.1.35). Catalysed by pyridoxine kinase: pdxY (HHL28_12680).
  alpha-D-Ribose 1,2-cyclic phosphate 5-phosphate <=> D-Ribose 1,5-bisphosphate. alpha-D-Ribose 1,2-cyclic phosphate 5-phosphate + H2O <=> D-Ribose 1,5-bisphosphate (R10205, EC 3.1.4.55). Catalysed by phosphoribosyl 1,2-cyclic phosphate phosphodiesterase: HHL28_07140.
  Pyruvate <=> Acetyl-CoA. Pyruvate + CoA + NAD+ <=> Acetyl-CoA + CO2 + NADH + H+ (R00209, EC 1.2.1.104). Catalysed by pyruvate dehydrogenase E1 component subunit alpha: pdhA (HHL28_06965); dihydrolipoyl dehydrogenase: lpdA.
  Pyruvate <=> L-Cysteine. L-Cysteine + H2O <=> Hydrogen sulfide + Pyruvate + Ammonia (R00782, EC 4.4.1.1, 4.4.1.13). Catalysed by cystathionine gamma-lyase: HHL28_10930; cysteine-S-conjugate beta-lyase: metC.
  L-Cystine <=> Thiocysteine. L-Cystine + H2O <=> Pyruvate + Ammonia + Thiocysteine (R02408, EC 4.4.1.1, 4.4.1.13). Catalysed by cystathionine gamma-lyase: HHL28_10930; cysteine-S-conjugate beta-lyase: metC.
  Pyruvate <=> Mercaptopyruvate. Mercaptopyruvate + Thioredoxin <=> Hydrogen sulfide + Pyruvate + Thioredoxin disulfide (R03105, EC 2.8.1.2). Catalysed by thiosulfate/3-mercaptopyruvate sulfurtransferase: sseA (HHL28_07260).
  2-Oxoglutarate <=> Succinyl-CoA. 2-Oxoglutarate + CoA + NAD+ <=> Succinyl-CoA + CO2 + NADH + H+ (R08549, EC 1.2.1.105). Catalysed by dihydrolipoyl dehydrogenase: lpdA; 2-oxoglutarate dehydrogenase E2 component (dihydrolipoamide succinyltransferase): odhB.
  D-Glutamate <=> D-Glutamine. D-Glutamine + H2O <=> D-Glutamate + Ammonia (R01579, EC 3.5.1.2). Catalysed by phosphoribosylformylglycinamidine synthase subunit PurQ / glutaminase: purQ.
  Itaconate <=> Itaconyl-CoA. ATP + Itaconate + CoA <=> ADP + Orthophosphate + Itaconyl-CoA (R02404, EC 6.2.1.5). Catalysed by succinyl-CoA synthetase alpha subunit: sucD; succinyl-CoA synthetase beta subunit: sucC.
  GTP <=> GMP. GTP + H2O <=> GMP + Diphosphate (R00426, EC 3.6.1.9). Catalysed by nucleoside triphosphate diphosphatase: mazG.
  GTP <=> Guanosine 3'-diphosphate 5'-triphosphate. ATP + GTP <=> AMP + Guanosine 3'-diphosphate 5'-triphosphate (R00429, EC 2.7.6.5). Catalysed by GTP diphosphokinase / guanosine-3',5'-bis(diphosphate) 3'-diphosphatase: HHL28_05285.
  Guanosine 3',5'-bis(diphosphate) <=> GDP. Guanosine 3',5'-bis(diphosphate) + H2O <=> GDP + Diphosphate (R00336, EC 3.1.7.2). Catalysed by GTP diphosphokinase / guanosine-3',5'-bis(diphosphate) 3'-diphosphatase: HHL28_05285.
  GTP <=> 3',5'-Cyclic GMP. GTP <=> 3',5'-Cyclic GMP + Diphosphate (R00434, EC 4.6.1.1). Catalysed by adenylate cyclase: HHL28_12650.
  Guanine <=> GMP. GMP + Diphosphate <=> Guanine + 5-Phospho-alpha-D-ribose 1-diphosphate (R01229, EC 2.4.2.22). Catalysed by xanthine phosphoribosyltransferase: gpt (HHL28_14240).
  Xanthine <=> Xanthosine 5'-phosphate. Xanthosine 5'-phosphate + Diphosphate <=> Xanthine + 5-Phospho-alpha-D-ribose 1-diphosphate (R02142, EC 2.4.2.22). Catalysed by xanthine phosphoribosyltransferase: gpt.
  Xanthosine 5'-phosphate <=> Xanthosine. Xanthosine 5'-phosphate + H2O <=> Xanthosine + Orthophosphate (R02719, EC 3.1.3.5). Catalysed by 5'/3'-nucleotidase: surE.
  dGTP <=> dGMP. dGTP + H2O <=> dGMP + Diphosphate (R01855, EC 3.6.1.-). Catalysed by XTP/dITP diphosphohydrolase: rdgB (HHL28_17020).
  dGTP <=> Deoxyguanosine. dGTP + H2O <=> Deoxyguanosine + Triphosphate (R01856, EC 3.1.5.1). Catalysed by dGTPase: dgt (HHL28_06785).
  Deoxyguanosine <=> dGMP. dGMP + H2O <=> Deoxyguanosine + Orthophosphate (R01968, EC 3.1.3.5). Catalysed by 5'/3'-nucleotidase: surE.
  Tetrahydrofolate <=> 10-Formyltetrahydrofolate. 10-Formyltetrahydrofolate + H2O <=> Formate + Tetrahydrofolate (R00944, EC 3.5.1.10). Catalysed by formyltetrahydrofolate deformylase: purU (HHL28_07105).
  Thiosulfate <=> Sulfite. Thiosulfate + Cyanide ion <=> Sulfite + Thiocyanate (R01931, EC 2.8.1.1). Catalysed by thiosulfate/3-mercaptopyruvate sulfurtransferase: sseA.
  Adenosine <=> Adenine. Adenosine + Orthophosphate <=> Adenine + alpha-D-Ribose 1-phosphate (R01561, EC 2.4.2.1). Catalysed by purine-nucleoside/S-methyl-5'-thioadenosine phosphorylase / adenosine deaminase: pgeF.
  ATP <=> AMP. ATP + H2O <=> AMP + Diphosphate (R00087, EC 3.6.1.9). Catalysed by nucleoside triphosphate diphosphatase: mazG.
  ATP <=> 3',5'-Cyclic AMP. ATP <=> 3',5'-Cyclic AMP + Diphosphate (R00089, EC 4.6.1.1). Catalysed by adenylate cyclase: HHL28_12650.
  dAMP <=> Deoxyadenosine. dAMP + H2O <=> Deoxyadenosine + Orthophosphate (R02088, EC 3.1.3.5). Catalysed by 5'/3'-nucleotidase: surE.
  Hypoxanthine <=> Adenine. Adenine + H2O <=> Hypoxanthine + Ammonia (R01244, EC 3.5.4.2). Catalysed by adenine deaminase: ade (HHL28_06360).
  Chloroxanthin <=> 3,4-Dihydrospheroidene. Chloroxanthin + S-Adenosyl-L-methionine <=> 3,4-Dihydrospheroidene + S-Adenosyl-L-homocysteine (R07533, EC 2.1.1.210). Catalysed by demethylspheroidene O-methyltransferase: HHL28_17370.
  Demethylspheroidene <=> Spheroidene. Demethylspheroidene + S-Adenosyl-L-methionine <=> Spheroidene + S-Adenosyl-L-homocysteine (R07535, EC 2.1.1.210). Catalysed by demethylspheroidene O-methyltransferase: HHL28_17370.
  D-Fructose 1-phosphate <=> Glycerone phosphate. D-Fructose 1-phosphate <=> Glycerone phosphate + D-Glyceraldehyde (R02568, EC 4.1.2.13). Catalysed by fructose-bisphosphate aldolase, class I: HHL28_09840.
  D-Mannose <=> D-Mannose 6-phosphate. Protein N(pi)-phospho-L-histidine + D-Mannose <=> Protein histidine + D-Mannose 6-phosphate (R02630, EC 2.7.1.191). Catalysed by mannose PTS system EIIA component: HHL28_17575.
  CTP <=> CMP. CTP + H2O <=> CMP + Diphosphate (R00515, EC 3.6.1.9). Catalysed by nucleoside triphosphate diphosphatase: mazG.
  CMP <=> Cytidine. CMP + H2O <=> Cytidine + Orthophosphate (R00511, EC 3.1.3.5). Catalysed by 5'/3'-nucleotidase: surE.
  Cytidine <=> Uridine. Cytidine + H2O <=> Uridine + Ammonia (R01878, EC 3.5.4.5). Catalysed by cytidine deaminase: cdd (HHL28_12875).
  Chitobiose <=> N-Acetyl-D-glucosamine. Chitobiose + H2O <=> 2 N-Acetyl-D-glucosamine (R00022, EC 3.2.1.52). Catalysed by beta-N-acetylhexosaminidase: nagZ (HHL28_06800).
  Protoporphyrin <=> Magnesium protoporphyrin. ATP + Protoporphyrin + Magnesium cation + H2O <=> ADP + Orthophosphate + Magnesium protoporphyrin + 2 H+ (R03877, EC 6.6.1.1). Catalysed by magnesium chelatase subunit I: bchI (HHL28_15135).
  Links NADPH + Magnesium protoporphyrin monomethyl ester and NADP+ + Divinylprotochlorophyllide. Magnesium protoporphyrin monomethyl ester + 3 NADPH + 3 H+ + 3 Oxygen <=> Divinylprotochlorophyllide + 3 NADP+ + 5 H2O (R10068, EC 1.14.13.81). Catalysed by magnesium-protoporphyrin IX monomethyl ester (oxidative) cyclase: acsF (HHL28_15265).
  Chlorophyllide <=> Chlorophyll a. Chlorophyllide + Phytyl diphosphate <=> Chlorophyll a + Diphosphate (R06284, EC 2.5.1.62). Catalysed by chlorophyll/bacteriochlorophyll a synthase: chlG (HHL28_15150).
  Protochlorophyllide <=> Chlorophyllide. Chlorophyllide + Oxidized ferredoxin + 2 ADP + 2 Orthophosphate <=> Protochlorophyllide + Reduced ferredoxin + 2 ATP + 2 H2O (R06282, EC 1.3.7.7). Catalysed by light-independent protochlorophyllide reductase subunit L: HHL28_15300.
  UMP <=> UTP. UTP + H2O <=> UMP + Diphosphate (R00662, EC 3.6.1.9). Catalysed by nucleoside triphosphate diphosphatase: mazG.
  UMP <=> Uridine. UMP + H2O <=> Uridine + Orthophosphate (R00963, EC 3.1.3.5). Catalysed by 5'/3'-nucleotidase: surE.
  UMP <=> Uracil. UMP + Diphosphate <=> Uracil + 5-Phospho-alpha-D-ribose 1-diphosphate (R00966, EC 2.4.2.9). Catalysed by uracil phosphoribosyltransferase: upp (HHL28_16785).
  Menaquinone <=> Menaquinol. Menaquinone + H+ + NADH <=> Menaquinol + NAD+ (R02964, EC 1.6.5.2). Catalysed by NAD(P)H dehydrogenase (quinone): wrbA (HHL28_09645).
  2-Polyprenyl-6-methoxy-1,4-benzoquinone <=> 2-Polyprenyl-3-methyl-6-methoxy-1,4-benzoquinone. 2-Polyprenyl-6-methoxy-1,4-benzoquinone + S-Adenosyl-L-methionine <=> 2-Polyprenyl-3-methyl-6-methoxy-1,4-benzoquinone + S-Adenosyl-L-homocysteine (R08774). Catalysed by demethylmenaquinone methyltransferase / 2-methoxy-6-polyprenyl-1,4-benzoquinol methylase: ubiE.
  Links Ubiquinol and Ubiquinone. 2 Ubiquinol + Oxygen + 4 H+ <=> 2 Ubiquinone + 2 H2O + 4 H+ (R11325, EC 7.1.1.7). Catalysed by cytochrome bd ubiquinol oxidase subunit II: cydB (HHL28_08835).
  UDP-N-acetylmuramoyl-L-alanyl-gamma-D-glutamyl-meso-2,6-diaminopimelate <=> UDP-N-acetylmuramoyl-L-alanyl-D-glutamyl-6-carboxy-L-lysyl-D-alanyl-D-alanine. ATP + UDP-N-acetylmuramoyl-L-alanyl-gamma-D-glutamyl-meso-2,6-diaminopimelate + D-Alanyl-D-alanine <=> ADP + Orthophosphate + UDP-N-acetylmuramoyl-L-alanyl-D-glutamyl-6-carboxy-L-lysyl-D-alanyl-D-alanine (R04617, EC 6.3.2.10). Catalysed by UDP-N-acetylmuramoyl-tripeptide--D-alanyl-D-alanine ligase: HHL28_03370.
  Undecaprenyl-diphospho-N-acetylmuramoyl-L-alanyl-D-glutamyl-meso-2,6-diaminopimeloyl-D-alanyl-D-alanine <=> Undecaprenyl-diphospho-N-acetylmuramoyl-(N-acetylglucosamine)-L-alanyl-D-glutamyl-meso-2,6-diaminopimeloyl-D-alanyl-D-alanine. Undecaprenyl-diphospho-N-acetylmuramoyl-L-alanyl-D-glutamyl-meso-2,6-diaminopimeloyl-D-alanyl-D-alanine + UDP-N-acetyl-alpha-D-glucosamine <=> Undecaprenyl-diphospho-N-acetylmuramoyl-(N-acetylglucosamine)-L-alanyl-D-glutamyl-meso-2,6-diaminopimeloyl-D-alanyl-D-alanine + UDP (R05032, EC 2.4.1.227). Catalysed by UDP-N-acetylglucosamine--N-acetylmuramyl-(pentapeptide) pyrophosphoryl-undecaprenol N-acetylglucosamine transferase: murG (HHL28_03350).
  UDP-glucose <=> D-Glucose 1-phosphate. UDP-glucose + H2O <=> UMP + D-Glucose 1-phosphate (R00287, EC 3.6.1.9). Catalysed by nucleoside triphosphate diphosphatase: mazG.
  Sucrose <=> D-Glucose + D-Fructose. Sucrose + H2O <=> D-Fructose + D-Glucose (R00801, EC 3.2.1.20). Catalysed by alpha-glucosidase: HHL28_04530.
  alpha,alpha'-Trehalose 6-phosphate <=> alpha,alpha-Trehalose. alpha,alpha'-Trehalose 6-phosphate + H2O <=> alpha,alpha-Trehalose + Orthophosphate (R02778, EC 3.1.3.12). Catalysed by trehalose 6-phosphate phosphatase: otsB (HHL28_05395).
  O-Succinyl-L-homoserine <=> L-Homocysteine. O-Succinyl-L-homoserine + Hydrogen sulfide <=> L-Homocysteine + Succinate (R01288, EC 2.5.1.-). Catalysed by O-succinylhomoserine sulfhydrylase: metZ (HHL28_16650).
  Formylanthranilate <=> Anthranilate. Formylanthranilate + H2O <=> Formate + Anthranilate (R00988, EC 3.5.1.9). Catalysed by arylformamidase: kynB.
  Nicotinate D-ribonucleotide <=> Nicotinate. Nicotinate D-ribonucleotide + Diphosphate + ADP + Orthophosphate <=> Nicotinate + 5-Phospho-alpha-D-ribose 1-diphosphate + ATP + H2O + H+ (R01724, EC 6.3.4.21). Catalysed by nicotinate phosphoribosyltransferase: HHL28_06640.
  Nicotinate D-ribonucleotide <=> Deamino-NAD+. Deamino-NAD+ + H2O <=> AMP + Nicotinate D-ribonucleotide (R03004, EC 3.6.1.9). Catalysed by nucleoside triphosphate diphosphatase: mazG.
  Nicotinate D-ribonucleotide <=> Nicotinate D-ribonucleoside. Nicotinate D-ribonucleotide + H2O <=> Nicotinate D-ribonucleoside + Orthophosphate (R03346, EC 3.1.3.5). Catalysed by 5'/3'-nucleotidase: surE.
  NAD+ <=> Nicotinamide. NAD+ + Histone N6-acetyl-L-lysine + H2O <=> Nicotinamide + Histone-L-lysine + O-Acetyl-ADP-ribose + H+ (R10633, EC 2.3.1.286). Catalysed by NAD-dependent protein deacetylase/lipoamidase: cobB (HHL28_14480).
  NAD+ <=> Nicotinamide. NAD+ + Protein N6-acetyl-L-lysine + H2O <=> Nicotinamide + Protein lysine + O-Acetyl-ADP-ribose + H+ (R10634, EC 2.3.1.286). Catalysed by NAD-dependent protein deacetylase/lipoamidase: cobB.
  dGDP <=> dGMP. ATP + dGMP <=> ADP + dGDP (R02090, EC 2.7.4.8). Catalysed by guanylate kinase: gmk.
  L-Alanine <=> Pyruvate. L-Alanine + NAD+ + H2O <=> Pyruvate + Ammonia + NADH + H+ (R00396, EC 1.4.1.1). Catalysed by alanine dehydrogenase: ald (HHL28_04085).
  L-Alanine <=> D-Alanine (R00401, EC 5.1.1.1). Catalysed by alanine racemase: alr (HHL28_04255).
  Formate <=> CO2. Formate + NAD+ <=> H+ + CO2 + NADH (R00519, EC 1.17.1.9). Catalysed by formate dehydrogenase beta subunit: HHL28_01520.
  Pyridoxamine phosphate <=> Pyridoxamine. ATP + Pyridoxamine <=> ADP + Pyridoxamine phosphate (R02493, EC 2.7.1.35). Catalysed by pyridoxine kinase: pdxY.
  O-Phospho-L-serine <=> L-Cysteine. O-Phospho-L-serine + Hydrogen sulfide <=> L-Cysteine + Orthophosphate (R07274, EC 2.5.1.47). Catalysed by cysteine synthase: HHL28_07250.
  Thymine <=> Thymidine. Thymidine + Orthophosphate <=> Thymine + 2-Deoxy-D-ribose 1-phosphate (R01570, EC 2.4.2.4). Catalysed by thymidine phosphorylase: deoA (HHL28_12460).
  dTTP <=> dTMP. dTTP + H2O <=> dTMP + Diphosphate (R11323, EC 3.6.1.9). Catalysed by nucleoside triphosphate diphosphatase: mazG.
  Thymidine <=> dTMP. dTMP + H2O <=> Thymidine + Orthophosphate (R01569, EC 3.1.3.5). Catalysed by 5'/3'-nucleotidase: surE.
  Urea <=> HCO3-. Urea + 2 H2O <=> HCO3- + 2 Ammonia (R13420, EC 3.5.1.5). Catalysed by urease subunit alpha: ureC (HHL28_00190).
  Starch <=> Dextrin. Starch <=> Dextrin + Maltose (R02112, EC 3.2.1.1). Catalysed by maltose alpha-D-glucosyltransferase / alpha-amylase: HHL28_13470.
  Maltodextrin <=> Maltose. Maltodextrin + H2O <=> Maltose (R11262, EC 3.2.1.1). Catalysed by maltose alpha-D-glucosyltransferase / alpha-amylase: HHL28_13470.
  Maltose <=> D-Glucose. Maltose + H2O <=> 2 D-Glucose (R00028, EC 3.2.1.20). Catalysed by alpha-glucosidase: HHL28_04530.
  Maltose <=> alpha,alpha-Trehalose (R01557, EC 5.4.99.16). Catalysed by maltose alpha-D-glucosyltransferase / alpha-amylase: HHL28_13470.
  4a-Hydroxytetrahydrobiopterin <=> Dihydrobiopterin. 4a-Hydroxytetrahydrobiopterin <=> Dihydrobiopterin + H2O (R04734, EC 4.2.1.96). Catalysed by 4a-hydroxytetrahydrobiopterin dehydratase: HHL28_15800.
  1-Hydroxy-1,2-dihydrolycopene <=> 3,4-Dihydroanhydrorhodovibrin. 1-Hydroxy-1,2-dihydrolycopene + S-Adenosyl-L-methionine <=> 3,4-Dihydroanhydrorhodovibrin + S-Adenosyl-L-homocysteine (R07527, EC 2.1.1.210). Catalysed by demethylspheroidene O-methyltransferase: HHL28_17370.
  3',4'-Dihydrorhodovibrin <=> 3,4,3',4'-Tetrahydrospirilloxanthin. 3',4'-Dihydrorhodovibrin + S-Adenosyl-L-methionine <=> 3,4,3',4'-Tetrahydrospirilloxanthin + S-Adenosyl-L-homocysteine (R07529, EC 2.1.1.210). Catalysed by demethylspheroidene O-methyltransferase: HHL28_17370.
  Molybdoenzyme molybdenum cofactor <=> Guanylyl molybdenum cofactor. Molybdoenzyme molybdenum cofactor + GTP <=> Guanylyl molybdenum cofactor + Diphosphate (R11581, EC 2.7.7.77). Catalysed by molybdenum cofactor guanylyltransferase: mobA (HHL28_03815).
  Propanoate <=> Propanoyl-CoA. ATP + Propanoate + CoA <=> AMP + Diphosphate + Propanoyl-CoA (R00925, EC 6.2.1.17). Catalysed by propionyl-CoA synthetase: HHL28_03630.
  N-Carbamoylputrescine <=> Putrescine. N-Carbamoylputrescine + H2O <=> Putrescine + CO2 + Ammonia (R01152, EC 3.5.1.53). Catalysed by N-carbamoylputrescine amidase: aguB (HHL28_02775).
  5-Hydroxy-N-formylkynurenine <=> 5-Hydroxykynurenine. 5-Hydroxy-N-formylkynurenine + H2O <=> 5-Hydroxykynurenine + Formate (R04911, EC 3.5.1.9). Catalysed by arylformamidase: kynB.
  3'-Phosphoadenylyl sulfate <=> Adenylyl sulfate. 3'-Phosphoadenylyl sulfate + H2O <=> Adenylyl sulfate + Orthophosphate (R00508, EC 3.1.3.7). Catalysed by 3'(2'), 5'-bisphosphate nucleotidase: cysQ (HHL28_04830).
  sn-Glycerol 3-phosphate <=> 1-Acyl-sn-glycerol 3-phosphate. Acyl phosphate + sn-Glycerol 3-phosphate <=> 1-Acyl-sn-glycerol 3-phosphate + Orthophosphate (R12241, EC 2.3.1.275). Catalysed by acyl phosphate:glycerol-3-phosphate acyltransferase: plsY (HHL28_08525).
  CDP-diacylglycerol <=> Phosphatidylglycerophosphate. CDP-diacylglycerol + sn-Glycerol 3-phosphate <=> CMP + Phosphatidylglycerophosphate (R01801, EC 2.7.8.5). Catalysed by CDP-diacylglycerol---glycerol-3-phosphate 3-phosphatidyltransferase: pgsA (HHL28_10290).
  D-Glucose 6-phosphate <=> D-Fructose 6-phosphate (R00771, EC 5.3.1.9). Catalysed by glucose-6-phosphate isomerase: pgi.
  Glutathione <=> Cys-Gly. Glutathione + H2O <=> Cys-Gly + L-Glutamate (R00494, EC 3.4.19.13). Catalysed by gamma-glutamyltranspeptidase / glutathione hydrolase: ggt (HHL28_11015).
  Cys-Gly <=> Glycine + L-Cysteine. Cys-Gly + H2O <=> L-Cysteine + Glycine (R00899, EC 3.4.11.2). Catalysed by aminopeptidase N: pepN (HHL28_11950).
  Glutathione <=> (5-L-Glutamyl)-L-amino acid. Glutathione + L-Amino acid <=> Cys-Gly + (5-L-Glutamyl)-L-amino acid (R01262, EC 2.3.2.2). Catalysed by gamma-glutamyltranspeptidase / glutathione hydrolase: ggt.
  R-S-Glutathione <=> R-S-Cysteinylglycine. R-S-Glutathione + H2O <=> R-S-Cysteinylglycine + L-Glutamate (R03916, EC 2.3.2.2). Catalysed by gamma-glutamyltranspeptidase / glutathione hydrolase: ggt.
  R-S-Cysteinylglycine <=> S-Substituted L-cysteine. R-S-Cysteinylglycine + H2O <=> S-Substituted L-cysteine + Glycine (R04951, EC 3.4.11.2). Catalysed by aminopeptidase N: pepN.
  Glutathione disulfide <=> Glutathione. 2 Glutathione + NADP+ <=> Glutathione disulfide + NADPH + H+ (R00115, EC 1.8.1.7). Catalysed by glutathione reductase (NADPH): gorA (HHL28_04895).
  Glutathione <=> 5-Oxoproline + Cys-Gly. Glutathione <=> Cys-Gly + 5-Oxoproline (R11861, EC 4.3.2.7). Catalysed by glutathione-specific gamma-glutamylcyclotransferase: HHL28_13990.
  Glutathione disulfide <=> Glutathione. Hydrogen peroxide + 2 Glutathione <=> Glutathione disulfide + 2 H2O (R00274, EC 1.11.1.9). Catalysed by glutathione peroxidase: HHL28_05565, HHL28_16385.
  Peptide <=> L-Proline. Peptide + H2O <=> L-Proline + Peptide (R00135, EC 3.4.11.5). Catalysed by proline iminopeptidase: pip (HHL28_01095).
  4-Hydroxy-2-oxoglutarate <=> Glyoxylate. 4-Hydroxy-2-oxoglutarate <=> Pyruvate + Glyoxylate (R00470, EC 4.1.3.42). Catalysed by 2-dehydro-3-deoxyphosphogluconate aldolase / (4S)-4-hydroxy-2-oxoglutarate aldolase: eda.
  ITP <=> IMP. ITP + H2O <=> IMP + Diphosphate (R00720, EC 3.6.1.66). Catalysed by XTP/dITP diphosphohydrolase: rdgB; nucleoside triphosphate diphosphatase: mazG.
  ITP <=> IDP. ATP + IDP <=> ADP + ITP (R00722, EC 2.7.4.6). Catalysed by nucleoside-diphosphate kinase: ndk.
  Acyl-[acyl-carrier protein] <=> trans-2,3-Dehydroacyl-[acyl-carrier protein]. Acyl-[acyl-carrier protein] + NADP+ <=> trans-2,3-Dehydroacyl-[acyl-carrier protein] + NADPH + H+ (R01404, EC 1.3.1.10). Catalysed by enoyl-[acyl-carrier protein] reductase I: fabI.
  Deoxycytidine <=> dCMP. dCMP + H2O <=> Deoxycytidine + Orthophosphate (R01664, EC 3.1.3.5). Catalysed by 5'/3'-nucleotidase: surE.
  (R)-S-Lactoylglutathione <=> (R)-Lactate. (R)-S-Lactoylglutathione + H2O <=> Glutathione + (R)-Lactate (R01736, EC 3.1.2.6). Catalysed by hydroxyacylglutathione hydrolase: HHL28_13590.
  Nicotinamide-beta-riboside <=> Nicotinamide D-ribonucleotide. Nicotinamide D-ribonucleotide + H2O <=> Nicotinamide-beta-riboside + Orthophosphate (R02323, EC 3.1.3.5). Catalysed by 5'/3'-nucleotidase: surE.
  Nicotinamide D-ribonucleotide <=> NAD+. NAD+ + H2O <=> AMP + Nicotinamide D-ribonucleotide (R00103, EC 3.6.1.9). Catalysed by nucleoside triphosphate diphosphatase: mazG.
  Deoxycytidine <=> Deoxyuridine. Deoxycytidine + H2O <=> Deoxyuridine + Ammonia (R02485, EC 3.5.4.5). Catalysed by cytidine deaminase: cdd.
  Deoxyuridine <=> dUMP. dUMP + H2O <=> Deoxyuridine + Orthophosphate (R02102, EC 3.1.3.5). Catalysed by 5'/3'-nucleotidase: surE.
  Deoxyuridine <=> Uracil. Deoxyuridine + Orthophosphate <=> Uracil + 2-Deoxy-D-ribose 1-phosphate (R02484, EC 2.4.2.4). Catalysed by thymidine phosphorylase: deoA.
  (R)-S-Lactoylglutathione <=> Methylglyoxal. (R)-S-Lactoylglutathione <=> Glutathione + Methylglyoxal (R02530, EC 4.4.1.5). Catalysed by lactoylglutathione lyase: HHL28_01645.
  beta-D-Fructose 6-phosphate <=> alpha-D-Glucose 6-phosphate. alpha-D-Glucose 6-phosphate <=> beta-D-Fructose 6-phosphate (R02740, EC 5.3.1.9). Catalysed by glucose-6-phosphate isomerase: pgi.
  2-Deoxy-D-ribose 5-phosphate <=> D-Glyceraldehyde 3-phosphate. 2-Deoxy-D-ribose 5-phosphate <=> D-Glyceraldehyde 3-phosphate + Acetaldehyde (R01066, EC 4.1.2.4). Catalysed by deoxyribose-phosphate aldolase: deoC (HHL28_12880).
  3-Oxoacyl-[acyl-carrier protein] <=> (3R)-3-Hydroxyacyl-[acyl-carrier protein]. (3R)-3-Hydroxyacyl-[acyl-carrier protein] + NADP+ <=> 3-Oxoacyl-[acyl-carrier protein] + NADPH + H+ (R02767, EC 1.1.1.100). Catalysed by 3-oxoacyl-[acyl-carrier protein] reductase: fabG.
  (3R)-3-Hydroxyacyl-[acyl-carrier protein] <=> trans-2,3-Dehydroacyl-[acyl-carrier protein]. (3R)-3-Hydroxyacyl-[acyl-carrier protein] <=> trans-2,3-Dehydroacyl-[acyl-carrier protein] + H2O (R10208, EC 4.2.1.59). Catalysed by 3-hydroxyacyl-[acyl-carrier-protein] dehydratase: fabZ.
  UDP-N-acetylmuramoyl-L-alanyl-gamma-D-glutamyl-L-lysine <=> UDPMurNAc(oyl-L-Ala-D-gamma-Glu-L-Lys-D-Ala-D-Ala). ATP + UDP-N-acetylmuramoyl-L-alanyl-gamma-D-glutamyl-L-lysine + D-Alanyl-D-alanine <=> ADP + Orthophosphate + UDPMurNAc(oyl-L-Ala-D-gamma-Glu-L-Lys-D-Ala-D-Ala) (R04573, EC 6.3.2.10). Catalysed by UDP-N-acetylmuramoyl-tripeptide--D-alanyl-D-alanine ligase: HHL28_03370.
  MurAc(oyl-L-Ala-D-gamma-Glu-L-Lys-D-Ala-D-Ala)-diphospho-undecaprenol <=> Undecaprenyl-diphospho-N-acetylmuramoyl-(N-acetylglucosamine)-L-alanyl-gamma-D-glutamyl-L-lysyl-D-alanyl-D-alanine. MurAc(oyl-L-Ala-D-gamma-Glu-L-Lys-D-Ala-D-Ala)-diphospho-undecaprenol + UDP-N-acetyl-alpha-D-glucosamine <=> Undecaprenyl-diphospho-N-acetylmuramoyl-(N-acetylglucosamine)-L-alanyl-gamma-D-glutamyl-L-lysyl-D-alanyl-D-alanine + UDP (R05662, EC 2.4.1.227). Catalysed by UDP-N-acetylglucosamine--N-acetylmuramyl-(pentapeptide) pyrophosphoryl-undecaprenol N-acetylglucosamine transferase: murG.
  XTP <=> Xanthosine 5'-phosphate. XTP + H2O <=> Xanthosine 5'-phosphate + Diphosphate (R02720, EC 3.6.1.66). Catalysed by XTP/dITP diphosphohydrolase: rdgB.
  3'-AMP <=> Adenosine. 3'-AMP + H2O <=> Adenosine + Orthophosphate (R01562, EC 3.1.3.6). Catalysed by 5'/3'-nucleotidase: surE.
  3'-UMP <=> Uridine. 3'-UMP + H2O <=> Uridine + Orthophosphate (R01877, EC 3.1.3.6). Catalysed by 5'/3'-nucleotidase: surE.
  Carbamate <=> Carbamoyl phosphate. ATP + Carbamate <=> ADP + Carbamoyl phosphate (R01395, EC 6.3.5.5). Catalysed by carbamoyl-phosphate synthase large subunit: carB; carbamoyl-phosphate synthase small subunit: carA.
  D-Allose 6-phosphate <=> D-Allulose 6-phosphate (R09030, EC 5.3.1.6). Catalysed by ribose 5-phosphate isomerase B: rpiB.
  Phylloquinone <=> Phylloquinol. Phylloquinone + NADH + H+ <=> Phylloquinol + NAD+ (R03816, EC 1.6.5.2). Catalysed by NAD(P)H dehydrogenase (quinone): wrbA.
  Glutaminyl-tRNA <=> L-Glutamyl-tRNA(Gln). Glutaminyl-tRNA + L-Glutamate + Orthophosphate + ADP <=> L-Glutamyl-tRNA(Gln) + L-Glutamine + ATP + H2O (R03905, EC 6.3.5.7). Catalysed by aspartyl-tRNA(Asn)/glutamyl-tRNA(Gln) amidotransferase subunit A: gatA (HHL28_08470); aspartyl-tRNA(Asn)/glutamyl-tRNA(Gln) amidotransferase subunit B: gatB (HHL28_05210); aspartyl-tRNA(Asn)/glutamyl-tRNA(Gln) amidotransferase subunit C: gatC (HHL28_08475).
  3'-CMP <=> Cytidine. 3'-CMP + H2O <=> Cytidine + Orthophosphate (R02370, EC 3.1.3.6). Catalysed by 5'/3'-nucleotidase: surE.
  Se-Methyl-L-selenocysteine <=> Methaneselenol. Se-Methyl-L-selenocysteine + H2O <=> Pyruvate + Ammonia + Methaneselenol (R09366, EC 4.4.1.1). Catalysed by cystathionine gamma-lyase: HHL28_10930.
  L-Selenocystathionine <=> Selenohomocysteine. L-Selenocystathionine + H2O <=> Selenohomocysteine + Ammonia + Pyruvate (R04941, EC 4.4.1.13). Catalysed by cysteine-S-conjugate beta-lyase: metC.
  Selenohomocysteine <=> L-Selenomethionine. Selenohomocysteine + 5-Methyltetrahydropteroyltri-L-glutamate <=> L-Selenomethionine + Tetrahydropteroyltri-L-glutamate (R09365, EC 2.1.1.13). Catalysed by 5-methyltetrahydrofolate--homocysteine methyltransferase: metH.
  L-Selenomethionine <=> Methaneselenol. L-Selenomethionine + H2O <=> Methaneselenol + Ammonia + 2-Oxobutanoate (R04770, EC 4.4.1.1). Catalysed by cystathionine gamma-lyase: HHL28_10930.
  L-Selenomethionine <=> Selenomethionyl-tRNA(Met). ATP + L-Selenomethionine + tRNA(Met) <=> AMP + Diphosphate + Selenomethionyl-tRNA(Met) (R04773, EC 6.1.1.10). Catalysed by methionyl-tRNA synthetase: HHL28_07150.
  Guanosine 3'-phosphate <=> Guanosine. Guanosine 3'-phosphate + H2O <=> Guanosine + Orthophosphate (R02148, EC 3.1.3.6). Catalysed by 5'/3'-nucleotidase: surE.
  Ethanol <=> Acetaldehyde. Ethanol + 2 Ferricytochrome c <=> 2 Ferrocytochrome c + Acetaldehyde + 2 H+ (R05198, EC 1.1.2.8). Catalysed by alcohol dehydrogenase (cytochrome c): HHL28_03020.
  Chloroacetaldehyde <=> 2-Chloroethanol. 2-Chloroethanol + 2 Ferricytochrome c <=> Chloroacetaldehyde + 2 Ferrocytochrome c + 2 H+ (R05285, EC 1.1.2.8). Catalysed by alcohol dehydrogenase (cytochrome c): HHL28_03020.
  Chlorophyll b <=> Chlorophyllide b. Chlorophyllide b + Phytyl diphosphate <=> Chlorophyll b + Diphosphate (R09067, EC 2.5.1.62). Catalysed by chlorophyll/bacteriochlorophyll a synthase: chlG.
  (S)-2-Aminobutanoate <=> 2-Oxobutanoate. (S)-2-Aminobutanoate + 2-Oxoglutarate <=> 2-Oxobutanoate + L-Glutamate (R10991, EC 2.6.1.42). Catalysed by branched-chain amino acid aminotransferase: HHL28_10325.
  gamma-L-Glutamyl-L-2-aminobutyrate <=> Ophthalmate. ATP + gamma-L-Glutamyl-L-2-aminobutyrate + Glycine <=> ADP + Orthophosphate + Ophthalmate (R10994, EC 6.3.2.3). Catalysed by glutathione synthase: gshB.
  Acyl-[acyl-carrier protein] <=> Acyl phosphate. Acyl-[acyl-carrier protein] + Orthophosphate <=> Acyl phosphate + Acyl-carrier protein (R12240, EC 2.3.1.274). Catalysed by phosphate acyltransferase: plsX (HHL28_05820).
  Acyl-[acyl-carrier protein] + Malonyl-[acyl-carrier protein] <=> 3-Oxoacyl-[acyl-carrier protein] + CO2 + Acyl-carrier protein (R02768, EC 2.3.1.179). Catalysed by 3-oxoacyl-[acyl-carrier-protein] synthase II: fabF.

## Other genes on the map
  ccoN (HHL28_06005): cytochrome c oxidase cbb3-type subunit I [K00404; EC 7.1.1.9]
  ccoO (HHL28_06010): cytochrome c oxidase cbb3-type subunit II [K00405]
  petA (HHL28_14890): ubiquinol-cytochrome c reductase iron-sulfur subunit [K00411; EC 7.1.1.8]
  HHL28_01950: ATPase [K02109]
  HHL28_01945: F0F1 ATP synthase subunit C [K02110]
  atpD (HHL28_12215): F-type H+/Na+-transporting ATPase subunit beta [K02112; EC 7.1.2.2, 7.2.2.1]
  atpC (HHL28_12210): F-type H+-transporting ATPase subunit epsilon [K02114]
  HHL28_02440: cytochrome c oxidase assembly protein [K02258]
  ctaD (HHL28_02425): cytochrome c oxidase subunit I [K02274; EC 7.1.1.9]
  coxB (HHL28_02420): cytochrome c oxidase subunit II [K02275; EC 7.1.1.9]
  mtgA (HHL28_14420): peptidoglycan glycosyltransferase [K03814; EC 2.4.99.28]
  mrdA (HHL28_10815): penicillin-binding protein 2 [K05515; EC 3.4.16.4]
  HHL28_07165: D-alanyl-D-alanine carboxypeptidase [K07258; EC 3.4.16.4]
  HHL28_05635: c-type cytochrome [K08738]

This pathway is Metabolic pathways - Aerophototrophica crusticola.
KEGG pathway acru01100

## Modules complete in this genome
  Valine/isoleucine biosynthesis, pyruvate => valine / 2-oxobutanoate => isoleucine (M00019)
  Tryptophan biosynthesis, chorismate => tryptophan (M00023)
  Ornithine biosynthesis, glutamate => ornithine (M00028)
  Adenine ribonucleotide biosynthesis, IMP => ADP,ATP (M00049)
  Succinate dehydrogenase, prokaryotes (M00149)
  Citrate cycle, second carbon oxidation, 2-oxoglutarate => oxaloacetate (M00011)
  Pentose phosphate pathway, non-oxidative phase, fructose-6P => ribose-5P (M00007)
  Coenzyme A biosynthesis, pantothenate => CoA (M00120)
  Cytochrome c oxidase, prokaryotes (M00155)
  Isoleucine biosynthesis, threonine => 2-oxobutanoate => isoleucine (M00570)
  F-type ATPase, prokaryotes and chloroplasts (M00157)
  Fatty acid biosynthesis, elongation (M00083)
  CAM (Crassulacean acid metabolism), light (M00169)
  Glycogen biosynthesis, glucose-1P => glycogen/starch (M00854)
  Lipoic acid biosynthesis, plants and bacteria, octanoyl-ACP => dihydrolipoyl-E2/H (M00881)
  Pyrimidine deoxyribonucleotide biosynthesis, UDP => dTTP (M00938)
